De Novo Triacylglycerol Biosynthesis TG(18:3(6Z,9Z,12Z)/20:2(11Z,14Z)/20:4(5Z,8Z,11Z,14Z)) (SMP0033332, PW034234)

Organism: Homo sapiens
Category: Metabolic

Description:
A triglyceride (TG, triacylglycerol, TAG, or triacylglyceride) is an ester derived from glycerol and three fatty acids. Triglycerides are the main constituents of body fat in humans and other animals, as well as vegetable fat. They are also present in the blood to enable the bidirectional transference of adipose fat and blood glucose from the liver, and are a major component of human skin oils. (Wikipedia) De novo biosynthesis of triglycerides is also known as the phosphatidic acid pathway, and it is mainly associated with the liver and adipose tissue. All membrane-localized enzymes are coloured dark green in the image. First, dihydroxyacetone phosphate (or glycerone phosphate) from glycolysis is used by the cytosolic enzyme glycerol-3-phosphate dehydrogenase [NAD(+)] to synthesize sn-glycerol 3-phosphate. Second, the mitochondrial outer membrane enzyme glycerol-3-phosphate acyltransferase esterifies an acyl-group to the sn-1 position of sn-glycerol 3-phosphate to form 1-acyl-sn-glycerol 3-phosphate (lysophosphatidic acid or LPA). The next three steps are localized to the endoplasmic reticulum membrane. The enzyme 1-acyl-sn-glycerol-3-phosphate acyltransferase converts LPA into phosphatidic acid (1,2-diacyl-sn-glycerol 3-phosphate) by esterifying an acyl-group to the sn-2 position of the glycerol backbone. Next, magnesium-dependent phosphatidate phosphatase catalyzes the conversion of phosphatidic acid into diacylglycerol. Last, the enzyme diacylglycerol O-acyltransferase synthesizes triacylglycerol from diacylglycerol and a fatty acyl-CoA.

Reactions and transport:
1. NADH + Dihydroxyacetone phosphate + Hydrogen Ion => NAD + Glycerol 3-phosphate; enzyme: Glycerol-3-phosphate dehydrogenase [NAD(+)], cytoplasmic (GPD1)
2. gamma-Linolenoyl-CoA + Glycerol 3-phosphate => Coenzyme A + LPA(18:3(6Z,9Z,12Z)/0:0); enzyme: Glycerol-3-phosphate acyltransferase 1, mitochondrial (GPAM)
3. LPA(18:3(6Z,9Z,12Z)/0:0) + Eicosadienoyl-CoA => Coenzyme A + PA(18:3(6Z,9Z,12Z)/20:2(11Z,14Z)); enzyme: 1-acyl-sn-glycerol-3-phosphate acyltransferase alpha (AGPAT1)
4. PA(18:3(6Z,9Z,12Z)/20:2(11Z,14Z)) + Water => DG(18:3(6Z,9Z,12Z)/20:2(11Z,14Z)/0:0) + Phosphate; enzyme: Phosphatidate phosphatase LPIN1 (LPIN1)
5. DG(18:3(6Z,9Z,12Z)/20:2(11Z,14Z)/0:0) + Arachidonyl-CoA => Coenzyme A + TG(18:3(6Z,9Z,12Z)/20:2(11Z,14Z)/20:4(5Z,8Z,11Z,14Z)); enzyme: Diacylglycerol O-acyltransferase 1 (DGAT1)

Linked pathways:
Glycolysis via Dihydroxyacetone phosphate

Proteins:
Glycerol-3-phosphate acyltransferase 1, mitochondrial (GPAM, Q9HCL2); Glycerol-3-phosphate dehydrogenase [NAD(+)], cytoplasmic (GPD1, P21695); 1-acyl-sn-glycerol-3-phosphate acyltransferase alpha (AGPAT1, Q99943); Diacylglycerol O-acyltransferase 1 (DGAT1, O75907); Phosphatidate phosphatase LPIN1 (LPIN1, Q14693)

Metabolites:
Arachidonyl-CoA; Coenzyme A; DG(18:3(6Z,9Z,12Z)/20:2(11Z,14Z)/0:0); Dihydroxyacetone phosphate; Eicosadienoyl-CoA; Glycerol 3-phosphate; Hydrogen Ion; LPA(18:3(6Z,9Z,12Z)/0:0); NAD; NADH; PA(18:3(6Z,9Z,12Z)/20:2(11Z,14Z)); Phosphate; TG(18:3(6Z,9Z,12Z)/20:2(11Z,14Z)/20:4(5Z,8Z,11Z,14Z)); Water; gamma-Linolenoyl-CoA

References:
PMID 18238778, PMID 21873652, PMID 16214399, PMID 8944226, PMID 24549054, PMID 7772607, PMID 14702039, PMID 17974005